One subsystem of Oscillatoria-nigro-viridis (paromita98/RECONSTRUCTION-OF-GENOME-SCALE-METABOLIC-MODEL), a genome-scale metabolic model of an organism or community that the file does not name: 4 reactions and 1 gene.

1. L-Tryptophan:2-oxoglutarate aminotransferase, EC 2.6.1.1, 2.6.1.57, 2.6.1.27
   2-Oxoglutarate + L-Tryptophan ⇌ L-Glutamate + Indolepyruvate  (cytosol)
   Genes: NC_019729_1_1965536_1966696

2. 5-Hydroxy-L-tryptophan:2-oxoglutarate aminotransferase, EC 2.6.1.1, 2.6.1.57, 2.6.1.27
   2-Oxoglutarate + 5-Hydroxy-L-tryptophan ⇌ L-Glutamate + 5-Hydroxyindolepyruvate  (cytosol)
   Genes: NC_019729_1_1965536_1966696

3. 3-(indol-3-yl)pyruvate carboxy-lyase [(2-indol-3-yl)acetaldehyde-forming], EC 4.1.1.43
   H+ + Indolepyruvate → CO2 + Indoleacetaldehyde  (cytosol)

4. indole-3-acetaldehyde:oxygen oxidoreductase, EC 1.2.3.7
   H2O + O2 + Indoleacetaldehyde → H+ + H2O2 + Indoleacetate  (cytosol)

Subsystem: indole-3-acetate biosynthesis VI (bacteria)